CDP-6-deoxy-D-gulose biosynthesis in an organism or community that the file does not name
Subsystem of SRR22360832_bin.28 (ParkinsonLab/Chicken_microbiome), a genome-scale metabolic model of an organism or community that the file does not name. It holds 5 reactions and 1 gene.

1. alpha-D-Glucose 1-phosphate 1,6-phosphomutase, EC 5.4.2.2, 2.7.5.1
   Glucose-1-phosphate ⇌ D-glucose-6-phosphate  (cytosol)
   Genes: k141_159097_4519_2954

2. D-Ribose 1,5-phosphomutase, EC 5.4.2.2, 2.7.5.1
   Ribose 1-phosphate ⇌ ribose-5-phosphate  (cytosol)
   Genes: k141_159097_4519_2954

3. alpha-D-Hexose 1-phosphate 1,6-phosphomutase, EC 5.4.2.2, 2.7.5.1
   alpha-D-Hexose 1-phosphate ⇌ alpha-D-Hexose 6-phosphate  (cytosol)
   Genes: k141_159097_4519_2954

4. alpha-D-glucose 1,6-phosphomutase, EC 5.4.2.2, 2.7.5.1
   Glucose-1-phosphate ⇌ beta-D-Glucose 6-phosphate  (cytosol)
   Genes: k141_159097_4519_2954

5. D-Ribose 1,5-phosphomutase, EC 5.4.2.2, 2.7.5.1
   Ribose 1-phosphate ⇌ alpha-D-Ribose 5-phosphate  (cytosol)
   Genes: k141_159097_4519_2954